Lactococcus_lactis_subsp._lactis_Il1403_SEED_model (yw595/SEED): Pyrimidine metabolism
Organism: Lactococcus lactis subsp. lactis Il1403
40 reactions and 25 genes.
The model file names no subsystems; reactions are grouped by the subsystem or pathway that their identifiers have in BiGG, VMH, KEGG or MetaCyc, so a group may be only a fragment of its pathway.

reaction | equation | compartment | EC | gene rule | PMID
ATP:CMP phosphotransferase | ATP + CMP ⇌ ADP + CDP | cytosol | 2.7.4.14, 2.7.4.25 | peg.1747 | -
2'-Deoxycytidine diphosphate:oxidized-thioredoxin 2'-oxidoreductase | CDP + trdrd → H2O + dCDP + trdox | cytosol | 1.17.4.1 | (peg.998) or (peg.997) | -
ATP:CMP phosphotransferase | ATP + dCMP ⇌ ADP + dCDP | cytosol | 2.7.4.14, 2.7.4.25 | peg.1747 | -
ATP:nucleoside-diphosphate phosphatransferase | ATP + dCDP ⇌ ADP + dCTP | cytosol | 2.7.4.6 | unknown gene | -
TRDR | NADPH + H+ + trdox ⇌ NADP + trdrd | cytosol | 1.8.1.9 | (peg.963) or (peg.1689) | -
Ribonucleotide reductase: CTP | CTP + trdrd → H2O + dCTP + trdox | cytosol | 1.17.4.2 | peg.281 | -
Ribonucleotide reductase: UTP | UTP + trdrd → H2O + dUTP + trdox | cytosol | 1.17.4.2 | peg.281 | -
dUTP nucleotidohydrolase | H2O + dUTP → PPi + dUMP | cytosol | 3.6.1.23 | peg.184 | -
5'-nucleotidase (dUMP) | H2O + dUMP → Phosphate + H+ + Deoxyuridine | cytosol | 3.1.3.5 | peg.1126 | -
ATP:deoxyuridine 5'-phosphotransferase | ATP + Deoxyuridine ⇌ ADP + dUMP | cytosol | 2.7.1.21 | peg.1702 | -
5,10-Methylenetetrahydrofolate:dUMP C-methyltransferase | 5-10-Methylenetetrahydrofolate + dUMP → dTMP + Dihydrofolate | cytosol | 2.1.1.45 | peg.1582 | -
Thymidylate 5'-phosphohydrolase | H2O + dTMP → Phosphate + H+ + Thymidine | cytosol | 3.1.3.5 | peg.1126 | -
ATP:thymidine 5'-phosphotransferase | ATP + Thymidine ⇌ ADP + dTMP | cytosol | 2.7.1.21 | peg.608 | -
ATP:dTMP phosphotransferase | ATP + dTMP ⇌ ADP + dTDP | cytosol | 2.7.4.9 | peg.406 | -
ATP:nucleoside-diphosphate phosphatransferase | ATP + dTDP ⇌ ADP + TTP | cytosol | 2.7.4.6 | unknown gene | -
ATP:dTMP phosphotransferase | ATP + dUMP ⇌ ADP + dUDP | cytosol | 2.7.4.4 | peg.406 | -
ATP:nucleoside-diphosphate phosphatransferase | ATP + dUDP ⇌ ADP + dUTP | cytosol | 2.7.4.6 | unknown gene | -
2'-Deoxyuridine 5'-diphosphate:oxidized-thioredoxin | UDP + trdrd → H2O + dUDP + trdox | cytosol | 1.17.4.1 | (peg.998) or (peg.997) | -
ATP:nucleoside-diphosphate phosphatransferase | ATP + CDP ⇌ ADP + CTP | cytosol | 2.7.4.6 | unknown gene | -
Cytidine-5'-monophosphate phosphohydrolase | H2O + CMP → Phosphate + H+ + Cytidine | cytosol | 3.1.3.5 | peg.1126 | -
Cytidine aminohydrolase | H2O + H+ + Cytidine → NH3 + Uridine | cytosol | 3.5.4.5 | peg.1480 | -
ATP:uridine 5'-phosphotransferase | ATP + Uridine ⇌ ADP + UMP | cytosol | 2.7.1.48 | peg.1702 | -
Uridine 5'-monophosphate phosphohydrolase | H2O + UMP → Phosphate + H+ + Uridine | cytosol | 3.1.3.5 | peg.1126 | -
Uridine:orthophosphate ribosyltransferase | Phosphate + H+ + Uridine ⇌ Uracil + Ribose 1-phosphate | cytosol | 2.4.2.3 | peg.859 | -
UMP:pyrophosphate phosphoribosyltransferase | Uracil + PRPP → PPi + UMP | cytosol | 2.4.2.9 | peg.1961 | -
ATP:nucleoside-phosphate phosphotransferase | ATP + UMP ⇌ ADP + UDP | cytosol | 2.7.4.4 | peg.2064 | -
Cytidine:orthophosphate alpha-D-ribosyltransferase | Phosphate + H+ + Cytidine ⇌ Cytosine + Ribose 1-phosphate | cytosol | 2.4.2.2 | peg.1483 | -
ATP:cytidine 5'-phosphotransferase | ATP + Cytidine ⇌ ADP + CMP | cytosol | 2.7.1.48 | peg.1702 | -
(S)-Dihydroorotate:oxygen oxidoreductase | O2 + S-Dihydroorotate → H2O2 + Orotate | cytosol | 1.3.3.1 | (peg.1594) or (peg.1381) | -
(S)-Dihydroorotate:(acceptor) oxidoreductase | NAD + S-Dihydroorotate ⇌ NADH + H+ + Orotate | cytosol | 1.3.1.14 | peg.1381 | -
Orotidine-5'-phosphate:pyrophosphate phosphoribosyltransferase | PRPP + Orotate → PPi + Orotidylic acid | cytosol | 2.4.2.10 | peg.1100 | -
Orotidine-5'-phosphate carboxy-lyase | H+ + Orotidylic acid → CO2 + UMP | cytosol | 4.1.1.23 | peg.1380 | -
Carbamoyl-phosphate:L-aspartate carbamoyltransferase | L-Aspartate + Carbamoylphosphate → Phosphate + 2 H+ + N-Carbamoyl-L-aspartate | cytosol | 2.1.3.2 | peg.1644 | -
(S)-Dihydroorotate amidohydrolase | H2O + S-Dihydroorotate ⇌ H+ + N-Carbamoyl-L-aspartate | cytosol | 3.5.2.3 | peg.1101 | -
ATP:nucleoside-diphosphate phosphatransferase | ATP + UDP ⇌ ADP + UTP | cytosol | 2.7.4.6 | unknown gene | -
CTP synthase | ATP + L-Glutamine + UTP → ADP + Phosphate + L-Glutamate + CTP | cytosol | 6.3.4.2 | peg.506 | -
Deoxycytidine aminohydrolase | H2O + H+ + Deoxycytidine → NH3 + Deoxyuridine | cytosol | 3.5.4.5 | peg.1480 | -
dCMP aminohydrolase | H2O + H+ + dCMP → NH3 + dUMP | cytosol | 3.5.4.12 | peg.1173 | -
2'-Deoxycytidine 5'-monophosphate phosphohydrolase | H2O + dCMP → Phosphate + H+ + Deoxycytidine | cytosol | 3.1.3.5 | peg.1126 | -
ATP:deoxycitidine 5'-phosphotransferase | ATP + Deoxycytidine ⇌ ADP + dCMP | cytosol | 2.7.1.74 | peg.1702 | -